Carbon fixation in photosynthetic organisms in [Clostridium] sp. CAG:167 (metagenomic species pangenome msp_0463)
Subsystem of Gut microbiome atlas model msp_0463, a genome-scale metabolic model of [Clostridium] sp. CAG:167 (metagenomic species pangenome msp_0463). It holds 3 reactions.
The model file names no subsystems; reactions are grouped by the subsystem or pathway that their identifiers have in BiGG, VMH, KEGG or MetaCyc, so a group may be only a fragment of its pathway.

1. D-Fructose-6-phosphate D-erythrose-4-phosphate-lyase (rxn00548), EC 4.1.2.9, 4.1.2.22
   Phosphate + H+ + D-fructose-6-phosphate -> H2O + Acetylphosphate + D-Erythrose4-phosphate  (cytosol)

2. D-Fructose 6-phosphate:D-glyceraldehyde-3-phosphate glycolaldehyde (rxn00785), EC 2.2.1.1
   D-fructose-6-phosphate + Glyceraldehyde3-phosphate <-> D-Xylulose5-phosphate + D-Erythrose4-phosphate  (cytosol)

3. Sedoheptulose 1,7-bisphosphate D-glyceraldehyde-3-phosphate-lyase (rxn01334), EC 4.1.2.13
   Sedoheptulose 1,7-bisphosphate <-> Glycerone-phosphate + D-Erythrose4-phosphate  (cytosol)